Exchange and demand reactions in Methylomonas koyamae
Subsystem of mko_bigg_model (xinlia/BuildGEM), a genome-scale metabolic model of Methylomonas koyamae. It holds 34 reactions.

Boundary reactions, extracellular space, leaves the system: Nitrous oxide; Putrescine; Magnesium; Copper; Spermidine; Nitrate; Ammonium; Protoheme C34H30FeN4O4; Guanine; Zinc; Fe2+; Phosphate; Fumarate; Methanol; L-Serine; L-Threonine; H2O; Carbon monoxide; Formaldehyde; Folate; Nitric oxide; O2; Orotate C5H3N2O4; Potassium; Sulfate; Manganese; Chloride; Thiosulfate; Calcium; H+; CO2; Urea CH4N2O; Co2+; Nitrite.